One subsystem of Bordetella_SEED_model (BioSystemsUM/merlinv4_paper), a genome-scale metabolic model of an organism or community that the file does not name: 5 reactions and 5 genes.
The model file names no subsystems; reactions are grouped by the subsystem or pathway that their identifiers have in BiGG, VMH, KEGG or MetaCyc, so a group may be only a fragment of its pathway.

reaction | equation | compartment | EC | gene rule | PMID
ATP:4-amino-5-hydroxymethyl-2-methylpyrimidine 5-phosphotransferase | ATP + Toxopyrimidine <-> ADP + H+ + 4-Amino-5-phosphomethyl-2-methylpyrimidine | cytosol_0 | 2.7.1.49 | BP0317 or BP3598 | -
ATP:4-amino-2-methyl-5-phosphomethylpyrimidine phosphotransferase | ATP + H+ + 4-Amino-5-phosphomethyl-2-methylpyrimidine <-> ADP + 4-Amino-2-methyl-5-diphosphomethylpyrimidine | cytosol_0 | 2.7.4.7 | BP3598 or BP0317 | -
2 methyl 4 amino 5 hydroxymethylpyrimidine diphosphate 4 methyl 5 2 phosphoethyl thiazole 2 methyl 4 aminopyridine 5 methenyltransferase | 4-Methyl-5--2-phosphoethyl-thiazole + 4-Amino-2-methyl-5-diphosphomethylpyrimidine <-> PPi + Thiamine phosphate | cytosol_0 | 2.5.1.3 | BP0316 | -
ATP:thiamin-phosphate phosphotransferase | ATP + H+ + Thiamine phosphate <-> ADP + TPP | cytosol_0 | 2.7.4.16 | BP3487 | -
1-Deoxy-D-xylulose-5-phosphate pyruvate-lyase (carboxylating) | Pyruvate + H+ + Glyceraldehyde3-phosphate -> CO2 + 1-deoxy-D-xylulose5-phosphate | cytosol_0 | 2.2.1.7 | BP2798 | -

Subsystem: Thiamine metabolism